modelSCE_SOD (edkerk/pcSecYeastSpecies): Reactions with no subsystem (part 26 of 128)
Organism: Saccharomyces cerevisiae S288C
21258 reactions and 874 genes.

- 50 H2O + 50 ATP + YDR453C_DSB_misf2 -> 50 H+ + 50 phosphate + 50 ADP + YDR453C_DSB_misfolding_acc in the endoplasmic reticulum. YDR453C DSB cycle accumulation sec acc kar2p complex, no gene assigned.
- H2O + GTP + YDR453C_DSB -> H+ + phosphate + GDP + YDR453C_DSB_COP_coated in the endoplasmic reticulum. YDR453C_DSB_s_COPII_normal_ERGL1A_sec_Sec12p_Sar1p_Sec23p_Sec24p_Erv29p_Bet1p_Bos1p_complex Pre budding complex forming for soluble proteins, no gene assigned.
- PDI-ox + YDR513W_Kar2ATPcplx -> PDI + YDR513W_DSB in the endoplasmic reticulum. YDR513W_DSB_PDI_II_PDI1_ERV2_Ero1p_complex Formation of folding complex with Kar2ATP and disulfide bond formation, no gene assigned.
- 4 H2O + 4 ATP + YDR513W_DSB -> 4 H+ + 4 phosphate + 4 ADP + YDR513W_DSB_misf in the endoplasmic reticulum. YDR513W DSB ERAD misfold sec Kar2p complex, no gene assigned.
- 2 glutathione + YDR513W_DSB_misf -> 2 H+ + glutathione disulfide + YDR513W_DSB_misf_G1 in the endoplasmic reticulum. YDR513W DSB ERAD2A sec Pdi1p complex, no gene assigned.
- YDR513W_DSB_misf_G1 -> YDR513W_DSB_misf_G2 in the endoplasmic reticulum. YDR513W_DSB_ER no real function3, no gene assigned.
- YDR513W_DSB_misf_G2 -> YDR513W_DSB_misf_G3 in the endoplasmic reticulum. YDR513W_DSB_ER no real function4, no gene assigned.
- YDR513W_DSB_misf_G3 -> YDR513W_DSB_misf_G4 in the endoplasmic reticulum. YDR513W DSB GPImisfoldII, no gene assigned.
- YDR513W_DSB_misf_G4 -> YDR513W_DSB_misf_G5 in the endoplasmic reticulum. YDR513W_DSB_Survaliancecplx formation of misfoled protein_Yos9p_Hrd3p_Hrd1p_Usa1p_Der1p, no gene assigned.
- 10 oxygen + 20 glutathione + YDR513W_DSB_misf -> 10 glutathione disulfide + 10 hydrogen peroxide + YDR513W_DSB_misf2 in the endoplasmic reticulum. YDR513W DSB cycle accumulation sec pdi1p ero1p complex, no gene assigned.
- 40 H2O + 40 ATP + YDR513W_DSB_misf2 -> 40 H+ + 40 phosphate + 40 ADP + YDR513W_DSB_misfolding_acc in the endoplasmic reticulum. YDR513W DSB cycle accumulation sec acc kar2p complex, no gene assigned.
- H2O + GTP + YDR513W_DSB -> H+ + phosphate + GDP + YDR513W_DSB_COP_coated in the endoplasmic reticulum. YDR513W_DSB_s_COPII_normal_ERGL1A_sec_Sec12p_Sar1p_Sec23p_Sec24p_Erv29p_Bet1p_Bos1p_complex Pre budding complex forming for soluble proteins, no gene assigned.
- PDI-ox + YEL024W_Kar2ATPcplx -> PDI + YEL024W_DSB in the endoplasmic reticulum. YEL024W_DSB_PDI_II_PDI1_ERV2_Ero1p_complex Formation of folding complex with Kar2ATP and disulfide bond formation, no gene assigned.
- 5 H2O + 5 ATP + YEL024W_DSB -> 5 H+ + 5 phosphate + 5 ADP + YEL024W_DSB_misf in the endoplasmic reticulum. YEL024W DSB ERAD misfold sec Kar2p complex, no gene assigned.
- 2 glutathione + YEL024W_DSB_misf -> 2 H+ + glutathione disulfide + YEL024W_DSB_misf_G1 in the endoplasmic reticulum. YEL024W DSB ERAD2A sec Pdi1p complex, no gene assigned.
- YEL024W_DSB_misf_G1 -> YEL024W_DSB_misf_G2 in the endoplasmic reticulum. YEL024W_DSB_ER no real function3, no gene assigned.
- YEL024W_DSB_misf_G2 -> YEL024W_DSB_misf_G3 in the endoplasmic reticulum. YEL024W_DSB_ER no real function4, no gene assigned.
- YEL024W_DSB_misf_G3 -> YEL024W_DSB_misf_G4 in the endoplasmic reticulum. YEL024W DSB GPImisfoldII, no gene assigned.
- YEL024W_DSB_misf_G4 -> YEL024W_DSB_misf_G5 in the endoplasmic reticulum. YEL024W_DSB_Survaliancecplx formation of misfoled protein_Yos9p_Hrd3p_Hrd1p_Usa1p_Der1p, no gene assigned.
- 10 oxygen + 20 glutathione + YEL024W_DSB_misf -> 10 glutathione disulfide + 10 hydrogen peroxide + YEL024W_DSB_misf2 in the endoplasmic reticulum. YEL024W DSB cycle accumulation sec pdi1p ero1p complex, no gene assigned.
- 50 H2O + 50 ATP + YEL024W_DSB_misf2 -> 50 H+ + 50 phosphate + 50 ADP + YEL024W_DSB_misfolding_acc in the endoplasmic reticulum. YEL024W DSB cycle accumulation sec acc kar2p complex, no gene assigned.
- H2O + GTP + YEL024W_DSB -> H+ + phosphate + GDP + YEL024W_DSB_COP_coated in the endoplasmic reticulum. YEL024W_DSB_s_COPII_normal_ERGL1A_sec_Sec12p_Sar1p_Sec23p_Sec24p_Erv29p_Bet1p_Bos1p_complex Pre budding complex forming for soluble proteins, no gene assigned.
- PDI-ox + YER070W_Kar2ATPcplx -> PDI + YER070W_DSB in the endoplasmic reticulum. YER070W_DSB_PDI_II_PDI1_ERV2_Ero1p_complex Formation of folding complex with Kar2ATP and disulfide bond formation, no gene assigned.
- 22 H2O + 22 ATP + YER070W_DSB -> 22 H+ + 22 phosphate + 22 ADP + YER070W_DSB_misf in the endoplasmic reticulum. YER070W DSB ERAD misfold sec Kar2p complex, no gene assigned.
- 2 glutathione + YER070W_DSB_misf -> 2 H+ + glutathione disulfide + YER070W_DSB_misf_G1 in the endoplasmic reticulum. YER070W DSB ERAD2A sec Pdi1p complex, no gene assigned.
- YER070W_DSB_misf_G1 -> YER070W_DSB_misf_G2 in the endoplasmic reticulum. YER070W_DSB_ER no real function3, no gene assigned.
- YER070W_DSB_misf_G2 -> YER070W_DSB_misf_G3 in the endoplasmic reticulum. YER070W_DSB_ER no real function4, no gene assigned.
- YER070W_DSB_misf_G3 -> YER070W_DSB_misf_G4 in the endoplasmic reticulum. YER070W DSB GPImisfoldII, no gene assigned.
- YER070W_DSB_misf_G4 -> YER070W_DSB_misf_G5 in the endoplasmic reticulum. YER070W_DSB_Survaliancecplx formation of misfoled protein_Yos9p_Hrd3p_Hrd1p_Usa1p_Der1p, no gene assigned.
- 10 oxygen + 20 glutathione + YER070W_DSB_misf -> 10 glutathione disulfide + 10 hydrogen peroxide + YER070W_DSB_misf2 in the endoplasmic reticulum. YER070W DSB cycle accumulation sec pdi1p ero1p complex, no gene assigned.
- 220 H2O + 220 ATP + YER070W_DSB_misf2 -> 220 H+ + 220 phosphate + 220 ADP + YER070W_DSB_misfolding_acc in the endoplasmic reticulum. YER070W DSB cycle accumulation sec acc kar2p complex, no gene assigned.
- H2O + GTP + YER070W_DSB -> H+ + phosphate + GDP + YER070W_DSB_COP_coated in the endoplasmic reticulum. YER070W_DSB_s_COPII_normal_ERGL1A_sec_Sec12p_Sar1p_Sec23p_Sec24p_Erv29p_Bet1p_Bos1p_complex Pre budding complex forming for soluble proteins, no gene assigned.
- PDI-ox + YFL018C_Kar2ATPcplx -> PDI + YFL018C_DSB in the endoplasmic reticulum. YFL018C_DSB_PDI_II_PDI1_ERV2_Ero1p_complex Formation of folding complex with Kar2ATP and disulfide bond formation, no gene assigned.
- 13 H2O + 13 ATP + YFL018C_DSB -> 13 H+ + 13 phosphate + 13 ADP + YFL018C_DSB_misf in the endoplasmic reticulum. YFL018C DSB ERAD misfold sec Kar2p complex, no gene assigned.
- 2 glutathione + YFL018C_DSB_misf -> 2 H+ + glutathione disulfide + YFL018C_DSB_misf_G1 in the endoplasmic reticulum. YFL018C DSB ERAD2A sec Pdi1p complex, no gene assigned.
- YFL018C_DSB_misf_G1 -> YFL018C_DSB_misf_G2 in the endoplasmic reticulum. YFL018C_DSB_ER no real function3, no gene assigned.
- YFL018C_DSB_misf_G2 -> YFL018C_DSB_misf_G3 in the endoplasmic reticulum. YFL018C_DSB_ER no real function4, no gene assigned.
- YFL018C_DSB_misf_G3 -> YFL018C_DSB_misf_G4 in the endoplasmic reticulum. YFL018C DSB GPImisfoldII, no gene assigned.
- YFL018C_DSB_misf_G4 -> YFL018C_DSB_misf_G5 in the endoplasmic reticulum. YFL018C_DSB_Survaliancecplx formation of misfoled protein_Yos9p_Hrd3p_Hrd1p_Usa1p_Der1p, no gene assigned.
- 10 oxygen + 20 glutathione + YFL018C_DSB_misf -> 10 glutathione disulfide + 10 hydrogen peroxide + YFL018C_DSB_misf2 in the endoplasmic reticulum. YFL018C DSB cycle accumulation sec pdi1p ero1p complex, no gene assigned.
- 130 H2O + 130 ATP + YFL018C_DSB_misf2 -> 130 H+ + 130 phosphate + 130 ADP + YFL018C_DSB_misfolding_acc in the endoplasmic reticulum. YFL018C DSB cycle accumulation sec acc kar2p complex, no gene assigned.
- H2O + GTP + YFL018C_DSB -> H+ + phosphate + GDP + YFL018C_DSB_COP_coated in the endoplasmic reticulum. YFL018C_DSB_s_COPII_normal_ERGL1A_sec_Sec12p_Sar1p_Sec23p_Sec24p_Erv29p_Bet1p_Bos1p_complex Pre budding complex forming for soluble proteins, no gene assigned.
- PDI-ox + YGR209C_Kar2ATPcplx -> PDI + YGR209C_DSB in the endoplasmic reticulum. YGR209C_DSB_PDI_II_PDI1_ERV2_Ero1p_complex Formation of folding complex with Kar2ATP and disulfide bond formation, no gene assigned.
- 3 H2O + 3 ATP + YGR209C_DSB -> 3 H+ + 3 phosphate + 3 ADP + YGR209C_DSB_misf in the endoplasmic reticulum. YGR209C DSB ERAD misfold sec Kar2p complex, no gene assigned.
- 2 glutathione + YGR209C_DSB_misf -> 2 H+ + glutathione disulfide + YGR209C_DSB_misf_G1 in the endoplasmic reticulum. YGR209C DSB ERAD2A sec Pdi1p complex, no gene assigned.
- YGR209C_DSB_misf_G1 -> YGR209C_DSB_misf_G2 in the endoplasmic reticulum. YGR209C_DSB_ER no real function3, no gene assigned.
- YGR209C_DSB_misf_G2 -> YGR209C_DSB_misf_G3 in the endoplasmic reticulum. YGR209C_DSB_ER no real function4, no gene assigned.
- YGR209C_DSB_misf_G3 -> YGR209C_DSB_misf_G4 in the endoplasmic reticulum. YGR209C DSB GPImisfoldII, no gene assigned.
- YGR209C_DSB_misf_G4 -> YGR209C_DSB_misf_G5 in the endoplasmic reticulum. YGR209C_DSB_Survaliancecplx formation of misfoled protein_Yos9p_Hrd3p_Hrd1p_Usa1p_Der1p, no gene assigned.
- 10 oxygen + 20 glutathione + YGR209C_DSB_misf -> 10 glutathione disulfide + 10 hydrogen peroxide + YGR209C_DSB_misf2 in the endoplasmic reticulum. YGR209C DSB cycle accumulation sec pdi1p ero1p complex, no gene assigned.
- 30 H2O + 30 ATP + YGR209C_DSB_misf2 -> 30 H+ + 30 phosphate + 30 ADP + YGR209C_DSB_misfolding_acc in the endoplasmic reticulum. YGR209C DSB cycle accumulation sec acc kar2p complex, no gene assigned.
- H2O + GTP + YGR209C_DSB -> H+ + phosphate + GDP + YGR209C_DSB_COP_coated in the endoplasmic reticulum. YGR209C_DSB_s_COPII_normal_ERGL1A_sec_Sec12p_Sar1p_Sec23p_Sec24p_Erv29p_Bet1p_Bos1p_complex Pre budding complex forming for soluble proteins, no gene assigned.
- PDI-ox + YHR106W_Kar2ATPcplx -> PDI + YHR106W_DSB in the endoplasmic reticulum. YHR106W_DSB_PDI_II_PDI1_ERV2_Ero1p_complex Formation of folding complex with Kar2ATP and disulfide bond formation, no gene assigned.
- 9 H2O + 9 ATP + YHR106W_DSB -> 9 H+ + 9 phosphate + 9 ADP + YHR106W_DSB_misf in the endoplasmic reticulum. YHR106W DSB ERAD misfold sec Kar2p complex, no gene assigned.
- 2 glutathione + YHR106W_DSB_misf -> 2 H+ + glutathione disulfide + YHR106W_DSB_misf_G1 in the endoplasmic reticulum. YHR106W DSB ERAD2A sec Pdi1p complex, no gene assigned.
- YHR106W_DSB_misf_G1 -> YHR106W_DSB_misf_G2 in the endoplasmic reticulum. YHR106W_DSB_ER no real function3, no gene assigned.
- YHR106W_DSB_misf_G2 -> YHR106W_DSB_misf_G3 in the endoplasmic reticulum. YHR106W_DSB_ER no real function4, no gene assigned.
- YHR106W_DSB_misf_G3 -> YHR106W_DSB_misf_G4 in the endoplasmic reticulum. YHR106W DSB GPImisfoldII, no gene assigned.
- YHR106W_DSB_misf_G4 -> YHR106W_DSB_misf_G5 in the endoplasmic reticulum. YHR106W_DSB_Survaliancecplx formation of misfoled protein_Yos9p_Hrd3p_Hrd1p_Usa1p_Der1p, no gene assigned.
- 10 oxygen + 20 glutathione + YHR106W_DSB_misf -> 10 glutathione disulfide + 10 hydrogen peroxide + YHR106W_DSB_misf2 in the endoplasmic reticulum. YHR106W DSB cycle accumulation sec pdi1p ero1p complex, no gene assigned.
- 90 H2O + 90 ATP + YHR106W_DSB_misf2 -> 90 H+ + 90 phosphate + 90 ADP + YHR106W_DSB_misfolding_acc in the endoplasmic reticulum. YHR106W DSB cycle accumulation sec acc kar2p complex, no gene assigned.
- H2O + GTP + YHR106W_DSB -> H+ + phosphate + GDP + YHR106W_DSB_COP_coated in the endoplasmic reticulum. YHR106W_DSB_s_COPII_normal_ERGL1A_sec_Sec12p_Sar1p_Sec23p_Sec24p_Erv29p_Bet1p_Bos1p_complex Pre budding complex forming for soluble proteins, no gene assigned.
- PDI-ox + YIL010W_Kar2ATPcplx -> PDI + YIL010W_DSB in the endoplasmic reticulum. YIL010W_DSB_PDI_II_PDI1_ERV2_Ero1p_complex Formation of folding complex with Kar2ATP and disulfide bond formation, no gene assigned.
- 5 H2O + 5 ATP + YIL010W_DSB -> 5 H+ + 5 phosphate + 5 ADP + YIL010W_DSB_misf in the endoplasmic reticulum. YIL010W DSB ERAD misfold sec Kar2p complex, no gene assigned.
- 2 glutathione + YIL010W_DSB_misf -> 2 H+ + glutathione disulfide + YIL010W_DSB_misf_G1 in the endoplasmic reticulum. YIL010W DSB ERAD2A sec Pdi1p complex, no gene assigned.
- YIL010W_DSB_misf_G1 -> YIL010W_DSB_misf_G2 in the endoplasmic reticulum. YIL010W_DSB_ER no real function3, no gene assigned.
- YIL010W_DSB_misf_G2 -> YIL010W_DSB_misf_G3 in the endoplasmic reticulum. YIL010W_DSB_ER no real function4, no gene assigned.
- YIL010W_DSB_misf_G3 -> YIL010W_DSB_misf_G4 in the endoplasmic reticulum. YIL010W DSB GPImisfoldII, no gene assigned.
- YIL010W_DSB_misf_G4 -> YIL010W_DSB_misf_G5 in the endoplasmic reticulum. YIL010W_DSB_Survaliancecplx formation of misfoled protein_Yos9p_Hrd3p_Hrd1p_Usa1p_Der1p, no gene assigned.
- 10 oxygen + 20 glutathione + YIL010W_DSB_misf -> 10 glutathione disulfide + 10 hydrogen peroxide + YIL010W_DSB_misf2 in the endoplasmic reticulum. YIL010W DSB cycle accumulation sec pdi1p ero1p complex, no gene assigned.
- 50 H2O + 50 ATP + YIL010W_DSB_misf2 -> 50 H+ + 50 phosphate + 50 ADP + YIL010W_DSB_misfolding_acc in the endoplasmic reticulum. YIL010W DSB cycle accumulation sec acc kar2p complex, no gene assigned.
- H2O + GTP + YIL010W_DSB -> H+ + phosphate + GDP + YIL010W_DSB_COP_coated in the endoplasmic reticulum. YIL010W_DSB_s_COPII_normal_ERGL1A_sec_Sec12p_Sar1p_Sec23p_Sec24p_Erv29p_Bet1p_Bos1p_complex Pre budding complex forming for soluble proteins, no gene assigned.
- PDI-ox + YIL066C_Kar2ATPcplx -> PDI + YIL066C_DSB in the endoplasmic reticulum. YIL066C_DSB_PDI_II_PDI1_ERV2_Ero1p_complex Formation of folding complex with Kar2ATP and disulfide bond formation, no gene assigned.
- 22 H2O + 22 ATP + YIL066C_DSB -> 22 H+ + 22 phosphate + 22 ADP + YIL066C_DSB_misf in the endoplasmic reticulum. YIL066C DSB ERAD misfold sec Kar2p complex, no gene assigned.
- 2 glutathione + YIL066C_DSB_misf -> 2 H+ + glutathione disulfide + YIL066C_DSB_misf_G1 in the endoplasmic reticulum. YIL066C DSB ERAD2A sec Pdi1p complex, no gene assigned.
- YIL066C_DSB_misf_G1 -> YIL066C_DSB_misf_G2 in the endoplasmic reticulum. YIL066C_DSB_ER no real function3, no gene assigned.
- YIL066C_DSB_misf_G2 -> YIL066C_DSB_misf_G3 in the endoplasmic reticulum. YIL066C_DSB_ER no real function4, no gene assigned.
- YIL066C_DSB_misf_G3 -> YIL066C_DSB_misf_G4 in the endoplasmic reticulum. YIL066C DSB GPImisfoldII, no gene assigned.
- YIL066C_DSB_misf_G4 -> YIL066C_DSB_misf_G5 in the endoplasmic reticulum. YIL066C_DSB_Survaliancecplx formation of misfoled protein_Yos9p_Hrd3p_Hrd1p_Usa1p_Der1p, no gene assigned.
- 10 oxygen + 20 glutathione + YIL066C_DSB_misf -> 10 glutathione disulfide + 10 hydrogen peroxide + YIL066C_DSB_misf2 in the endoplasmic reticulum. YIL066C DSB cycle accumulation sec pdi1p ero1p complex, no gene assigned.
- 220 H2O + 220 ATP + YIL066C_DSB_misf2 -> 220 H+ + 220 phosphate + 220 ADP + YIL066C_DSB_misfolding_acc in the endoplasmic reticulum. YIL066C DSB cycle accumulation sec acc kar2p complex, no gene assigned.
- H2O + GTP + YIL066C_DSB -> H+ + phosphate + GDP + YIL066C_DSB_COP_coated in the endoplasmic reticulum. YIL066C_DSB_s_COPII_normal_ERGL1A_sec_Sec12p_Sar1p_Sec23p_Sec24p_Erv29p_Bet1p_Bos1p_complex Pre budding complex forming for soluble proteins, no gene assigned.
- 2 PDI-ox + YIR037W_Kar2ATPcplx -> 2 PDI + YIR037W_DSB in the endoplasmic reticulum. YIR037W_DSB_PDI_II_PDI1_ERV2_Ero1p_complex Formation of folding complex with Kar2ATP and disulfide bond formation, no gene assigned.
- 4 H2O + 4 ATP + YIR037W_DSB -> 4 H+ + 4 phosphate + 4 ADP + YIR037W_DSB_misf in the endoplasmic reticulum. YIR037W DSB ERAD misfold sec Kar2p complex, no gene assigned.
- 4 glutathione + YIR037W_DSB_misf -> 4 H+ + 2 glutathione disulfide + YIR037W_DSB_misf_G1 in the endoplasmic reticulum. YIR037W DSB ERAD2A sec Pdi1p complex, no gene assigned.
- YIR037W_DSB_misf_G1 -> YIR037W_DSB_misf_G2 in the endoplasmic reticulum. YIR037W_DSB_ER no real function3, no gene assigned.
- YIR037W_DSB_misf_G2 -> YIR037W_DSB_misf_G3 in the endoplasmic reticulum. YIR037W_DSB_ER no real function4, no gene assigned.
- YIR037W_DSB_misf_G3 -> YIR037W_DSB_misf_G4 in the endoplasmic reticulum. YIR037W DSB GPImisfoldII, no gene assigned.
- YIR037W_DSB_misf_G4 -> YIR037W_DSB_misf_G5 in the endoplasmic reticulum. YIR037W_DSB_Survaliancecplx formation of misfoled protein_Yos9p_Hrd3p_Hrd1p_Usa1p_Der1p, no gene assigned.
- 20 oxygen + 40 glutathione + YIR037W_DSB_misf -> 20 glutathione disulfide + 20 hydrogen peroxide + YIR037W_DSB_misf2 in the endoplasmic reticulum. YIR037W DSB cycle accumulation sec pdi1p ero1p complex, no gene assigned.
- 40 H2O + 40 ATP + YIR037W_DSB_misf2 -> 40 H+ + 40 phosphate + 40 ADP + YIR037W_DSB_misfolding_acc in the endoplasmic reticulum. YIR037W DSB cycle accumulation sec acc kar2p complex, no gene assigned.
- H2O + GTP + YIR037W_DSB -> H+ + phosphate + GDP + YIR037W_DSB_COP_coated in the endoplasmic reticulum. YIR037W_DSB_s_COPII_normal_ERGL1A_sec_Sec12p_Sar1p_Sec23p_Sec24p_Erv29p_Bet1p_Bos1p_complex Pre budding complex forming for soluble proteins, no gene assigned.
- 2 PDI-ox + YJR104C_Kar2ATPcplx -> 2 PDI + YJR104C_DSB in the endoplasmic reticulum. YJR104C_DSB_PDI_II_PDI1_ERV2_Ero1p_complex Formation of folding complex with Kar2ATP and disulfide bond formation, no gene assigned.
- 4 H2O + 4 ATP + YJR104C_DSB -> 4 H+ + 4 phosphate + 4 ADP + YJR104C_DSB_misf in the endoplasmic reticulum. YJR104C DSB ERAD misfold sec Kar2p complex, no gene assigned.
- 4 glutathione + YJR104C_DSB_misf -> 4 H+ + 2 glutathione disulfide + YJR104C_DSB_misf_G1 in the endoplasmic reticulum. YJR104C DSB ERAD2A sec Pdi1p complex, no gene assigned.
- YJR104C_DSB_misf_G1 -> YJR104C_DSB_misf_G2 in the endoplasmic reticulum. YJR104C_DSB_ER no real function3, no gene assigned.
- YJR104C_DSB_misf_G2 -> YJR104C_DSB_misf_G3 in the endoplasmic reticulum. YJR104C_DSB_ER no real function4, no gene assigned.
- YJR104C_DSB_misf_G3 -> YJR104C_DSB_misf_G4 in the endoplasmic reticulum. YJR104C DSB GPImisfoldII, no gene assigned.
- YJR104C_DSB_misf_G4 -> YJR104C_DSB_misf_G5 in the endoplasmic reticulum. YJR104C_DSB_Survaliancecplx formation of misfoled protein_Yos9p_Hrd3p_Hrd1p_Usa1p_Der1p, no gene assigned.
- 20 oxygen + 40 glutathione + YJR104C_DSB_misf -> 20 glutathione disulfide + 20 hydrogen peroxide + YJR104C_DSB_misf2 in the endoplasmic reticulum. YJR104C DSB cycle accumulation sec pdi1p ero1p complex, no gene assigned.
- 40 H2O + 40 ATP + YJR104C_DSB_misf2 -> 40 H+ + 40 phosphate + 40 ADP + YJR104C_DSB_misfolding_acc in the endoplasmic reticulum. YJR104C DSB cycle accumulation sec acc kar2p complex, no gene assigned.
- H2O + GTP + YJR104C_DSB -> H+ + phosphate + GDP + YJR104C_DSB_COP_coated in the endoplasmic reticulum. YJR104C_DSB_s_COPII_normal_ERGL1A_sec_Sec12p_Sar1p_Sec23p_Sec24p_Erv29p_Bet1p_Bos1p_complex Pre budding complex forming for soluble proteins, no gene assigned.
- 2 PDI-ox + YJR131W_Kar2ATPcplx -> 2 PDI + YJR131W_DSB in the endoplasmic reticulum. YJR131W_DSB_PDI_II_PDI1_ERV2_Ero1p_complex Formation of folding complex with Kar2ATP and disulfide bond formation, no gene assigned.
- 3 Glucose(3)Mannose(9)GlucoseNAc(2)-PP-dolichol + YJR131W_DSB -> 3 dolichyl phosphate + YJR131W_DSB_G3M9 in the endoplasmic reticulum. YJR131W_DSB_ERNG_NG_OSTC_complex ER N-glycosylation, no gene assigned.
- 3 H2O + YJR131W_DSB_G3M9 -> 3 D-glucose + YJR131W_DSB_G2M9 in the endoplasmic reticulum. YJR131W_DSB_ERNG_FLI_NG_Cwh41p_complex ER Glycan trimming I, no gene assigned.
- 3 H2O + YJR131W_DSB_G2M9 -> 3 D-glucose + YJR131W_DSB_G1M9 in the endoplasmic reticulum. YJR131W_DSB_ERNG_FLII_NG_Rot2p_complex ER Glycan trimming II, no gene assigned.
- 3 H2O + YJR131W_DSB_G1M9 -> 3 D-glucose + YJR131W_DSB_M9 in the endoplasmic reticulum. YJR131W_DSB_ERNG_FLIII_NG_Rot2p_complex ER Glycan trimming III, no gene assigned.
- 3 H2O + YJR131W_DSB_M9 -> 3 D-mannose + YJR131W_DSB_M8 in the endoplasmic reticulum. YJR131W_DSB_ERNG_FLIV_NG_Mns1p_complex ER demanosylation I, no gene assigned.
- H2O + GTP + YJR131W_DSB_M8 -> H+ + phosphate + GDP + YJR131W_DSB_M8_COP_coated in the endoplasmic reticulum. YJR131W_DSB_M8_COPII_TransM_ERGL1B_sec_Sec12p_Sar1p_Sec23p_Sec24p_Bet1p_Bos1p_complex Pre budding complex forming for soluble proteins, no gene assigned.
- 14 H2O + 14 ATP + YJR131W_DSB_M9 -> 14 H+ + 14 phosphate + 14 ADP + YJR131W_DSB_M9_misf in the endoplasmic reticulum. YJR131W DSB M9 ERAD misfold sec Kar2p complex, no gene assigned.
- 4 glutathione + YJR131W_DSB_M9_misf -> 4 H+ + 2 glutathione disulfide + YJR131W_DSB_M9_misf_G1 in the endoplasmic reticulum. YJR131W DSB M9 ERAD2A sec Pdi1p complex, no gene assigned.
- 3 H2O + YJR131W_DSB_M9_misf_G1 -> 3 D-mannose + YJR131W_DSB_M9_misf_G2 in the endoplasmic reticulum. YJR131W_DSB_M9_ER demanosylation_s_ERAD3A_sec_Mns1p_complex, no gene assigned.
- 3 H2O + YJR131W_DSB_M9_misf_G2 -> 3 D-mannose + YJR131W_DSB_M9_misf_G3 in the endoplasmic reticulum. YJR131W_DSB_M9_ERNG_FL_NG_Htm1p_Pdi1P complex ER demanosylation, no gene assigned.
- YJR131W_DSB_M9_misf_G3 -> YJR131W_DSB_M9_misf_G4 in the endoplasmic reticulum. YJR131W DSB M9 GPImisfoldII, no gene assigned.
- YJR131W_DSB_M9_misf_G4 -> YJR131W_DSB_M9_misf_G5 in the endoplasmic reticulum. YJR131W DSB M9 sec Cue1p Ubc6p Ubc7p Hrd1p Hrd3p Der1p complex, no gene assigned.
- YJR131W_DSB_M9_misf_G4 -> YJR131W_DSB_M9_misf_G5 in the endoplasmic reticulum. YJR131W DSB M9 ERADM2 sec Cue1p Ubc6p Ubc7p Doa10p complex, no gene assigned.
- 20 oxygen + 40 glutathione + YJR131W_DSB_M9_misf -> 20 glutathione disulfide + 20 hydrogen peroxide + YJR131W_DSB_M9_misf2 in the endoplasmic reticulum. YJR131W DSB M9 cycle accumulation sec pdi1p ero1p complex, no gene assigned.
- 140 H2O + 140 ATP + YJR131W_DSB_M9_misf2 -> 140 H+ + 140 phosphate + 140 ADP + YJR131W_DSB_M9_misfolding_acc in the endoplasmic reticulum. YJR131W DSB M9 cycle accumulation sec acc kar2p complex, no gene assigned.
- 2 PDI-ox + YLR038C_Kar2ATPcplx -> 2 PDI + YLR038C_DSB in the endoplasmic reticulum. YLR038C_DSB_PDI_II_PDI1_ERV2_Ero1p_complex Formation of folding complex with Kar2ATP and disulfide bond formation, no gene assigned.
- 2 H2O + 2 ATP + YLR038C_DSB -> 2 H+ + 2 phosphate + 2 ADP + YLR038C_DSB_misf in the endoplasmic reticulum. YLR038C DSB ERAD misfold sec Kar2p complex, no gene assigned.
- 4 glutathione + YLR038C_DSB_misf -> 4 H+ + 2 glutathione disulfide + YLR038C_DSB_misf_G1 in the endoplasmic reticulum. YLR038C DSB ERAD2A sec Pdi1p complex, no gene assigned.
- YLR038C_DSB_misf_G1 -> YLR038C_DSB_misf_G2 in the endoplasmic reticulum. YLR038C_DSB_ER no real function3, no gene assigned.
- YLR038C_DSB_misf_G2 -> YLR038C_DSB_misf_G3 in the endoplasmic reticulum. YLR038C_DSB_ER no real function4, no gene assigned.
- YLR038C_DSB_misf_G3 -> YLR038C_DSB_misf_G4 in the endoplasmic reticulum. YLR038C DSB GPImisfoldII, no gene assigned.
- YLR038C_DSB_misf_G4 -> YLR038C_DSB_misf_G5 in the endoplasmic reticulum. YLR038C_DSB_Survaliancecplx formation of misfoled protein_Yos9p_Hrd3p_Hrd1p_Usa1p_Der1p, no gene assigned.
- 20 oxygen + 40 glutathione + YLR038C_DSB_misf -> 20 glutathione disulfide + 20 hydrogen peroxide + YLR038C_DSB_misf2 in the endoplasmic reticulum. YLR038C DSB cycle accumulation sec pdi1p ero1p complex, no gene assigned.
- 20 H2O + 20 ATP + YLR038C_DSB_misf2 -> 20 H+ + 20 phosphate + 20 ADP + YLR038C_DSB_misfolding_acc in the endoplasmic reticulum. YLR038C DSB cycle accumulation sec acc kar2p complex, no gene assigned.
- H2O + GTP + YLR038C_DSB -> H+ + phosphate + GDP + YLR038C_DSB_COP_coated in the endoplasmic reticulum. YLR038C_DSB_s_COPII_normal_ERGL1A_sec_Sec12p_Sar1p_Sec23p_Sec24p_Erv29p_Bet1p_Bos1p_complex Pre budding complex forming for soluble proteins, no gene assigned.
- PDI-ox + YLR043C_Kar2ATPcplx -> PDI + YLR043C_DSB in the endoplasmic reticulum. YLR043C_DSB_PDI_II_PDI1_ERV2_Ero1p_complex Formation of folding complex with Kar2ATP and disulfide bond formation, no gene assigned.
- 3 H2O + 3 ATP + YLR043C_DSB -> 3 H+ + 3 phosphate + 3 ADP + YLR043C_DSB_misf in the endoplasmic reticulum. YLR043C DSB ERAD misfold sec Kar2p complex, no gene assigned.
- 2 glutathione + YLR043C_DSB_misf -> 2 H+ + glutathione disulfide + YLR043C_DSB_misf_G1 in the endoplasmic reticulum. YLR043C DSB ERAD2A sec Pdi1p complex, no gene assigned.
- YLR043C_DSB_misf_G1 -> YLR043C_DSB_misf_G2 in the endoplasmic reticulum. YLR043C_DSB_ER no real function3, no gene assigned.
- YLR043C_DSB_misf_G2 -> YLR043C_DSB_misf_G3 in the endoplasmic reticulum. YLR043C_DSB_ER no real function4, no gene assigned.
- YLR043C_DSB_misf_G3 -> YLR043C_DSB_misf_G4 in the endoplasmic reticulum. YLR043C DSB GPImisfoldII, no gene assigned.
- YLR043C_DSB_misf_G4 -> YLR043C_DSB_misf_G5 in the endoplasmic reticulum. YLR043C_DSB_Survaliancecplx formation of misfoled protein_Yos9p_Hrd3p_Hrd1p_Usa1p_Der1p, no gene assigned.
- 10 oxygen + 20 glutathione + YLR043C_DSB_misf -> 10 glutathione disulfide + 10 hydrogen peroxide + YLR043C_DSB_misf2 in the endoplasmic reticulum. YLR043C DSB cycle accumulation sec pdi1p ero1p complex, no gene assigned.
- 30 H2O + 30 ATP + YLR043C_DSB_misf2 -> 30 H+ + 30 phosphate + 30 ADP + YLR043C_DSB_misfolding_acc in the endoplasmic reticulum. YLR043C DSB cycle accumulation sec acc kar2p complex, no gene assigned.
- H2O + GTP + YLR043C_DSB -> H+ + phosphate + GDP + YLR043C_DSB_COP_coated in the endoplasmic reticulum. YLR043C_DSB_s_COPII_normal_ERGL1A_sec_Sec12p_Sar1p_Sec23p_Sec24p_Erv29p_Bet1p_Bos1p_complex Pre budding complex forming for soluble proteins, no gene assigned.
- PDI-ox + YLR057W_Kar2ATPcplx -> PDI + YLR057W_DSB in the endoplasmic reticulum. YLR057W_DSB_PDI_II_PDI1_ERV2_Ero1p_complex Formation of folding complex with Kar2ATP and disulfide bond formation, no gene assigned.
- Glucose(3)Mannose(9)GlucoseNAc(2)-PP-dolichol + YLR057W_DSB -> dolichyl phosphate + YLR057W_DSB_G3M9 in the endoplasmic reticulum. YLR057W_DSB_ERNG_NG_OSTC_complex ER N-glycosylation, no gene assigned.
- H2O + YLR057W_DSB_G3M9 -> D-glucose + YLR057W_DSB_G2M9 in the endoplasmic reticulum. YLR057W_DSB_ERNG_FLI_NG_Cwh41p_complex ER Glycan trimming I, no gene assigned.
- H2O + YLR057W_DSB_G2M9 -> D-glucose + YLR057W_DSB_G1M9 in the endoplasmic reticulum. YLR057W_DSB_ERNG_FLII_NG_Rot2p_complex ER Glycan trimming II, no gene assigned.
- H2O + YLR057W_DSB_G1M9 -> D-glucose + YLR057W_DSB_M9 in the endoplasmic reticulum. YLR057W_DSB_ERNG_FLIII_NG_Rot2p_complex ER Glycan trimming III, no gene assigned.
- H2O + YLR057W_DSB_M9 -> D-mannose + YLR057W_DSB_M8 in the endoplasmic reticulum. YLR057W_DSB_ERNG_FLIV_NG_Mns1p_complex ER demanosylation I, no gene assigned.
- H2O + GTP + YLR057W_DSB_M8 -> H+ + phosphate + GDP + YLR057W_DSB_M8_COP_coated in the endoplasmic reticulum. YLR057W_DSB_M8_COPII_TransM_ERGL1B_sec_Sec12p_Sar1p_Sec23p_Sec24p_Bet1p_Bos1p_complex Pre budding complex forming for soluble proteins, no gene assigned.
- 21 H2O + 21 ATP + YLR057W_DSB_M9 -> 21 H+ + 21 phosphate + 21 ADP + YLR057W_DSB_M9_misf in the endoplasmic reticulum. YLR057W DSB M9 ERAD misfold sec Kar2p complex, no gene assigned.
- 2 glutathione + YLR057W_DSB_M9_misf -> 2 H+ + glutathione disulfide + YLR057W_DSB_M9_misf_G1 in the endoplasmic reticulum. YLR057W DSB M9 ERAD2A sec Pdi1p complex, no gene assigned.
- H2O + YLR057W_DSB_M9_misf_G1 -> D-mannose + YLR057W_DSB_M9_misf_G2 in the endoplasmic reticulum. YLR057W_DSB_M9_ER demanosylation_s_ERAD3A_sec_Mns1p_complex, no gene assigned.
- H2O + YLR057W_DSB_M9_misf_G2 -> D-mannose + YLR057W_DSB_M9_misf_G3 in the endoplasmic reticulum. YLR057W_DSB_M9_ERNG_FL_NG_Htm1p_Pdi1P complex ER demanosylation, no gene assigned.
- YLR057W_DSB_M9_misf_G3 -> YLR057W_DSB_M9_misf_G4 in the endoplasmic reticulum. YLR057W DSB M9 GPImisfoldII, no gene assigned.
- YLR057W_DSB_M9_misf_G4 -> YLR057W_DSB_M9_misf_G5 in the endoplasmic reticulum. YLR057W_DSB_M9_Survaliancecplx formation of misfoled protein_Yos9p_Hrd3p_Hrd1p_Usa1p_Der1p, no gene assigned.
- 10 oxygen + 20 glutathione + YLR057W_DSB_M9_misf -> 10 glutathione disulfide + 10 hydrogen peroxide + YLR057W_DSB_M9_misf2 in the endoplasmic reticulum. YLR057W DSB M9 cycle accumulation sec pdi1p ero1p complex, no gene assigned.
- 210 H2O + 210 ATP + YLR057W_DSB_M9_misf2 -> 210 H+ + 210 phosphate + 210 ADP + YLR057W_DSB_M9_misfolding_acc in the endoplasmic reticulum. YLR057W DSB M9 cycle accumulation sec acc kar2p complex, no gene assigned.
- 2 PDI-ox + YLR109W_Kar2ATPcplx -> 2 PDI + YLR109W_DSB in the endoplasmic reticulum. YLR109W_DSB_PDI_II_PDI1_ERV2_Ero1p_complex Formation of folding complex with Kar2ATP and disulfide bond formation, no gene assigned.
- 4 H2O + 4 ATP + YLR109W_DSB -> 4 H+ + 4 phosphate + 4 ADP + YLR109W_DSB_misf in the endoplasmic reticulum. YLR109W DSB ERAD misfold sec Kar2p complex, no gene assigned.
- 4 glutathione + YLR109W_DSB_misf -> 4 H+ + 2 glutathione disulfide + YLR109W_DSB_misf_G1 in the endoplasmic reticulum. YLR109W DSB ERAD2A sec Pdi1p complex, no gene assigned.
- YLR109W_DSB_misf_G1 -> YLR109W_DSB_misf_G2 in the endoplasmic reticulum. YLR109W_DSB_ER no real function3, no gene assigned.
- YLR109W_DSB_misf_G2 -> YLR109W_DSB_misf_G3 in the endoplasmic reticulum. YLR109W_DSB_ER no real function4, no gene assigned.
- YLR109W_DSB_misf_G3 -> YLR109W_DSB_misf_G4 in the endoplasmic reticulum. YLR109W DSB GPImisfoldII, no gene assigned.
- YLR109W_DSB_misf_G4 -> YLR109W_DSB_misf_G5 in the endoplasmic reticulum. YLR109W_DSB_Survaliancecplx formation of misfoled protein_Yos9p_Hrd3p_Hrd1p_Usa1p_Der1p, no gene assigned.
- 20 oxygen + 40 glutathione + YLR109W_DSB_misf -> 20 glutathione disulfide + 20 hydrogen peroxide + YLR109W_DSB_misf2 in the endoplasmic reticulum. YLR109W DSB cycle accumulation sec pdi1p ero1p complex, no gene assigned.
- 40 H2O + 40 ATP + YLR109W_DSB_misf2 -> 40 H+ + 40 phosphate + 40 ADP + YLR109W_DSB_misfolding_acc in the endoplasmic reticulum. YLR109W DSB cycle accumulation sec acc kar2p complex, no gene assigned.
- H2O + GTP + YLR109W_DSB -> H+ + phosphate + GDP + YLR109W_DSB_COP_coated in the endoplasmic reticulum. YLR109W_DSB_s_COPII_normal_ERGL1A_sec_Sec12p_Sar1p_Sec23p_Sec24p_Erv29p_Bet1p_Bos1p_complex Pre budding complex forming for soluble proteins, no gene assigned.
- 5 PDI-ox + YML130C_Kar2ATPcplx -> 5 PDI + YML130C_DSB in the endoplasmic reticulum. YML130C_DSB_PDI_II_PDI1_ERV2_Ero1p_complex Formation of folding complex with Kar2ATP and disulfide bond formation, no gene assigned.
- 9 Glucose(3)Mannose(9)GlucoseNAc(2)-PP-dolichol + YML130C_DSB -> 9 dolichyl phosphate + YML130C_DSB_G3M9 in the endoplasmic reticulum. YML130C_DSB_ERNG_NG_OSTC_complex ER N-glycosylation, no gene assigned.
- 9 H2O + YML130C_DSB_G3M9 -> 9 D-glucose + YML130C_DSB_G2M9 in the endoplasmic reticulum. YML130C_DSB_ERNG_FLI_NG_Cwh41p_complex ER Glycan trimming I, no gene assigned.
- 9 H2O + YML130C_DSB_G2M9 -> 9 D-glucose + YML130C_DSB_G1M9 in the endoplasmic reticulum. YML130C_DSB_ERNG_FLII_NG_Rot2p_complex ER Glycan trimming II, no gene assigned.
- 9 H2O + YML130C_DSB_G1M9 -> 9 D-glucose + YML130C_DSB_M9 in the endoplasmic reticulum. YML130C_DSB_ERNG_FLIII_NG_Rot2p_complex ER Glycan trimming III, no gene assigned.
- 9 H2O + YML130C_DSB_M9 -> 9 D-mannose + YML130C_DSB_M8 in the endoplasmic reticulum. YML130C_DSB_ERNG_FLIV_NG_Mns1p_complex ER demanosylation I, no gene assigned.
- H2O + GTP + YML130C_DSB_M8 -> H+ + phosphate + GDP + YML130C_DSB_M8_COP_coated in the endoplasmic reticulum. YML130C_DSB_M8_s_COPII_normal_ERGL1A_sec_Sec12p_Sar1p_Sec23p_Sec24p_Erv29p_Bet1p_Bos1p_complex Pre budding complex forming for soluble proteins, no gene assigned.
- 14 H2O + 14 ATP + YML130C_DSB_M9 -> 14 H+ + 14 phosphate + 14 ADP + YML130C_DSB_M9_misf in the endoplasmic reticulum. YML130C DSB M9 ERAD misfold sec Kar2p complex, no gene assigned.
- 10 glutathione + YML130C_DSB_M9_misf -> 10 H+ + 5 glutathione disulfide + YML130C_DSB_M9_misf_G1 in the endoplasmic reticulum. YML130C DSB M9 ERAD2A sec Pdi1p complex, no gene assigned.
- 9 H2O + YML130C_DSB_M9_misf_G1 -> 9 D-mannose + YML130C_DSB_M9_misf_G2 in the endoplasmic reticulum. YML130C_DSB_M9_ER demanosylation_s_ERAD3A_sec_Mns1p_complex, no gene assigned.
- 9 H2O + YML130C_DSB_M9_misf_G2 -> 9 D-mannose + YML130C_DSB_M9_misf_G3 in the endoplasmic reticulum. YML130C_DSB_M9_ERNG_FL_NG_Htm1p_Pdi1P complex ER demanosylation, no gene assigned.
- YML130C_DSB_M9_misf_G3 -> YML130C_DSB_M9_misf_G4 in the endoplasmic reticulum. YML130C DSB M9 GPImisfoldII, no gene assigned.
- YML130C_DSB_M9_misf_G4 -> YML130C_DSB_M9_misf_G5 in the endoplasmic reticulum. YML130C_DSB_M9_Survaliancecplx formation of misfoled protein_Yos9p_Hrd3p_Hrd1p_Usa1p_Der1p, no gene assigned.
- 50 oxygen + 100 glutathione + YML130C_DSB_M9_misf -> 50 glutathione disulfide + 50 hydrogen peroxide + YML130C_DSB_M9_misf2 in the endoplasmic reticulum. YML130C DSB M9 cycle accumulation sec pdi1p ero1p complex, no gene assigned.
- 140 H2O + 140 ATP + YML130C_DSB_M9_misf2 -> 140 H+ + 140 phosphate + 140 ADP + YML130C_DSB_M9_misfolding_acc in the endoplasmic reticulum. YML130C DSB M9 cycle accumulation sec acc kar2p complex, no gene assigned.
- PDI-ox + YMR087W_Kar2ATPcplx -> PDI + YMR087W_DSB in the endoplasmic reticulum. YMR087W_DSB_PDI_II_PDI1_ERV2_Ero1p_complex Formation of folding complex with Kar2ATP and disulfide bond formation, no gene assigned.
- 7 H2O + 7 ATP + YMR087W_DSB -> 7 H+ + 7 phosphate + 7 ADP + YMR087W_DSB_misf in the endoplasmic reticulum. YMR087W DSB ERAD misfold sec Kar2p complex, no gene assigned.
- 2 glutathione + YMR087W_DSB_misf -> 2 H+ + glutathione disulfide + YMR087W_DSB_misf_G1 in the endoplasmic reticulum. YMR087W DSB ERAD2A sec Pdi1p complex, no gene assigned.
- YMR087W_DSB_misf_G1 -> YMR087W_DSB_misf_G2 in the endoplasmic reticulum. YMR087W_DSB_ER no real function3, no gene assigned.
- YMR087W_DSB_misf_G2 -> YMR087W_DSB_misf_G3 in the endoplasmic reticulum. YMR087W_DSB_ER no real function4, no gene assigned.
- YMR087W_DSB_misf_G3 -> YMR087W_DSB_misf_G4 in the endoplasmic reticulum. YMR087W DSB GPImisfoldII, no gene assigned.
- YMR087W_DSB_misf_G4 -> YMR087W_DSB_misf_G5 in the endoplasmic reticulum. YMR087W_DSB_Survaliancecplx formation of misfoled protein_Yos9p_Hrd3p_Hrd1p_Usa1p_Der1p, no gene assigned.
- 10 oxygen + 20 glutathione + YMR087W_DSB_misf -> 10 glutathione disulfide + 10 hydrogen peroxide + YMR087W_DSB_misf2 in the endoplasmic reticulum. YMR087W DSB cycle accumulation sec pdi1p ero1p complex, no gene assigned.
- 70 H2O + 70 ATP + YMR087W_DSB_misf2 -> 70 H+ + 70 phosphate + 70 ADP + YMR087W_DSB_misfolding_acc in the endoplasmic reticulum. YMR087W DSB cycle accumulation sec acc kar2p complex, no gene assigned.
- H2O + GTP + YMR087W_DSB -> H+ + phosphate + GDP + YMR087W_DSB_COP_coated in the endoplasmic reticulum. YMR087W_DSB_s_COPII_normal_ERGL1A_sec_Sec12p_Sar1p_Sec23p_Sec24p_Erv29p_Bet1p_Bos1p_complex Pre budding complex forming for soluble proteins, no gene assigned.
- PDI-ox + YPL091W_Kar2ATPcplx -> PDI + YPL091W_DSB in the endoplasmic reticulum. YPL091W_DSB_PDI_II_PDI1_ERV2_Ero1p_complex Formation of folding complex with Kar2ATP and disulfide bond formation, no gene assigned.
- 12 H2O + 12 ATP + YPL091W_DSB -> 12 H+ + 12 phosphate + 12 ADP + YPL091W_DSB_misf in the endoplasmic reticulum. YPL091W DSB ERAD misfold sec Kar2p complex, no gene assigned.
- 2 glutathione + YPL091W_DSB_misf -> 2 H+ + glutathione disulfide + YPL091W_DSB_misf_G1 in the endoplasmic reticulum. YPL091W DSB ERAD2A sec Pdi1p complex, no gene assigned.
- YPL091W_DSB_misf_G1 -> YPL091W_DSB_misf_G2 in the endoplasmic reticulum. YPL091W_DSB_ER no real function3, no gene assigned.
- YPL091W_DSB_misf_G2 -> YPL091W_DSB_misf_G3 in the endoplasmic reticulum. YPL091W_DSB_ER no real function4, no gene assigned.
- YPL091W_DSB_misf_G3 -> YPL091W_DSB_misf_G4 in the endoplasmic reticulum. YPL091W DSB GPImisfoldII, no gene assigned.
- YPL091W_DSB_misf_G4 -> YPL091W_DSB_misf_G5 in the endoplasmic reticulum. YPL091W_DSB_Survaliancecplx formation of misfoled protein_Yos9p_Hrd3p_Hrd1p_Usa1p_Der1p, no gene assigned.
- 10 oxygen + 20 glutathione + YPL091W_DSB_misf -> 10 glutathione disulfide + 10 hydrogen peroxide + YPL091W_DSB_misf2 in the endoplasmic reticulum. YPL091W DSB cycle accumulation sec pdi1p ero1p complex, no gene assigned.
- 120 H2O + 120 ATP + YPL091W_DSB_misf2 -> 120 H+ + 120 phosphate + 120 ADP + YPL091W_DSB_misfolding_acc in the endoplasmic reticulum. YPL091W DSB cycle accumulation sec acc kar2p complex, no gene assigned.
- H2O + GTP + YPL091W_DSB -> H+ + phosphate + GDP + YPL091W_DSB_COP_coated in the endoplasmic reticulum. YPL091W_DSB_s_COPII_normal_ERGL1A_sec_Sec12p_Sar1p_Sec23p_Sec24p_Erv29p_Bet1p_Bos1p_complex Pre budding complex forming for soluble proteins, no gene assigned.
- 3 PDI-ox + YDR057W_Kar2ATPcplx -> 3 PDI + YDR057W_DSB in the endoplasmic reticulum. YDR057W_DSB_PDI_II_PDI1_ERV2_Ero1p_complex Formation of folding complex with Kar2ATP and disulfide bond formation, no gene assigned.
- 3 Glucose(3)Mannose(9)GlucoseNAc(2)-PP-dolichol + YDR057W_DSB -> 3 dolichyl phosphate + YDR057W_DSB_G3M9 in the endoplasmic reticulum. YDR057W_DSB_ERNG_NG_OSTC_complex ER N-glycosylation, no gene assigned.
- 3 H2O + YDR057W_DSB_G3M9 -> 3 D-glucose + YDR057W_DSB_G2M9 in the endoplasmic reticulum. YDR057W_DSB_ERNG_FLI_NG_Cwh41p_complex ER Glycan trimming I, no gene assigned.
- 3 H2O + YDR057W_DSB_G2M9 -> 3 D-glucose + YDR057W_DSB_G1M9 in the endoplasmic reticulum. YDR057W_DSB_ERNG_FLII_NG_Rot2p_complex ER Glycan trimming II, no gene assigned.
- 3 H2O + YDR057W_DSB_G1M9 -> 3 D-glucose + YDR057W_DSB_M9 in the endoplasmic reticulum. YDR057W_DSB_ERNG_FLIII_NG_Rot2p_complex ER Glycan trimming III, no gene assigned.
- 3 H2O + YDR057W_DSB_M9 -> 3 D-mannose + YDR057W_DSB_M8 in the endoplasmic reticulum. YDR057W_DSB_ERNG_FLIV_NG_Mns1p_complex ER demanosylation I, no gene assigned.
- H2O + GTP + YDR057W_DSB_M8 -> H+ + phosphate + GDP + YDR057W_DSB_M8_COP_coated in the endoplasmic reticulum. YDR057W_DSB_M8_s_COPII_normal_ERGL1A_sec_Sec12p_Sar1p_Sec23p_Sec24p_Erv29p_Bet1p_Bos1p_complex Pre budding complex forming for soluble proteins, no gene assigned.
- 14 H2O + 14 ATP + YDR057W_DSB_M9 -> 14 H+ + 14 phosphate + 14 ADP + YDR057W_DSB_M9_misf in the endoplasmic reticulum. YDR057W DSB M9 ERAD misfold sec Kar2p complex, no gene assigned.